Biosynthesis of secondary metabolites - Sulfurovum lithotrophicum (part 2 of 2)
KEGG pathway slh01110
Organism: Sulfurovum lithotrophicum (Prokaryotes > Bacteria > Campylobacterota > Sulfurovum)
Projected from a reference pathway through KEGG orthologs, so not all of it need apply to this organism.

[Further reactions]
- L-Arogenate <=> L-Phenylalanine. L-Arogenate <=> L-Phenylalanine + H2O + CO2 (R00691, EC 4.2.1.51). Catalysed by chorismate mutase / prephenate dehydratase: YH65_01885.
- trans,trans-Farnesyl diphosphate <=> di-trans,poly-cis-Undecaprenyl diphosphate. trans,trans-Farnesyl diphosphate + 8 Isopentenyl diphosphate <=> di-trans,poly-cis-Undecaprenyl diphosphate + 8 Diphosphate (R06447, EC 2.5.1.31). Catalysed by undecaprenyl diphosphate synthase: YH65_02890.
- trans,trans-Farnesyl diphosphate <=> all-trans-Octaprenyl diphosphate. trans,trans-Farnesyl diphosphate + 5 Isopentenyl diphosphate <=> all-trans-Octaprenyl diphosphate + 5 Diphosphate (R09248, EC 2.5.1.90). Catalysed by octaprenyl-diphosphate synthase: YH65_07940.
- Acyl-carrier protein + Malonyl-CoA <=> Malonyl-[acyl-carrier protein]. Malonyl-CoA + Acyl-carrier protein <=> CoA + Malonyl-[acyl-carrier protein] (R01626, EC 2.3.1.39). Catalysed by [acyl-carrier-protein] S-malonyltransferase: YH65_03300.
- Acetyl-CoA + Oxaloacetate <=> Citrate. ATP + Citrate + CoA <=> ADP + Orthophosphate + Acetyl-CoA + Oxaloacetate (R00352, EC 2.3.3.8). Catalysed by ATP-citrate lyase alpha-subunit: YH65_08435; ATP-citrate lyase beta-subunit: YH65_08440.
- Acetyl-CoA <=> Malonyl-CoA. ATP + Acetyl-CoA + HCO3- <=> ADP + Orthophosphate + Malonyl-CoA (R00742, EC 6.4.1.2). Catalysed by acetyl-CoA carboxylase carboxyl transferase subunit alpha: YH65_00830; acetyl-CoA carboxylase carboxyl transferase subunit beta: YH65_07410.
- Acetate <=> Acetyl-CoA. ATP + Acetate + CoA <=> AMP + Diphosphate + Acetyl-CoA (R00235, EC 6.2.1.1). Catalysed by acetyl-CoA synthetase: YH65_05995, YH65_06800.
- Propanoyl-CoA + Acetyl-CoA <=> 2-Methylacetoacetyl-CoA. Propanoyl-CoA + Acetyl-CoA <=> CoA + 2-Methylacetoacetyl-CoA (R00927, EC 2.3.1.16). Catalysed by acetyl-CoA acyltransferase: YH65_06220.
- Malonyl-CoA <=> Dodecanoyl-[acyl-carrier protein]. Malonyl-CoA + Acetyl-CoA <=> Dodecanoyl-[acyl-carrier protein] (R11671). Catalysed by 3-oxoacyl-[acyl-carrier protein] reductase: YH65_00675; enoyl-[acyl-carrier protein] reductase I: YH65_06085; [acyl-carrier-protein] S-malonyltransferase: YH65_03300.
- L-Aspartate <=> Oxaloacetate. L-Aspartate + 2-Oxoglutarate <=> Oxaloacetate + L-Glutamate (R00355, EC 2.6.1.1). Catalysed by aspartate aminotransferase: YH65_06955.
- Oxaloacetate <=> Phosphoenolpyruvate. ATP + Oxaloacetate <=> ADP + Phosphoenolpyruvate + CO2 (R00341, EC 4.1.1.49). Catalysed by phosphoenolpyruvate carboxykinase (ATP): YH65_06475.
- Pyruvate <=> Phosphoenolpyruvate. ATP + Pyruvate + H2O <=> AMP + Phosphoenolpyruvate + Orthophosphate (R00199, EC 2.7.9.2). Catalysed by pyruvate, water dikinase: YH65_05885.
- Pyruvate <=> Phosphoenolpyruvate. ATP + Pyruvate <=> ADP + Phosphoenolpyruvate (R00200, EC 2.7.1.40). Catalysed by pyruvate kinase: YH65_09045.
- Pyruvate <=> Acetyl-CoA. Pyruvate + CoA + NAD+ <=> Acetyl-CoA + CO2 + NADH + H+ (R00209, EC 1.2.1.104). Catalysed by pyruvate dehydrogenase E1 component subunit alpha: YH65_06785; pyruvate dehydrogenase E1 component subunit beta: YH65_06775; dihydrolipoyl dehydrogenase: YH65_05855; pyruvate dehydrogenase E2 component (dihydrolipoyllysine-residue acetyltransferase): YH65_05860, YH65_06795.
- Pyruvate <=> Acetyl-CoA. 2 Reduced ferredoxin + Acetyl-CoA + CO2 + 2 H+ <=> 2 Oxidized ferredoxin + Pyruvate + CoA (R01196, EC 1.2.7.1, 1.2.7.11). Catalysed by pyruvate ferredoxin oxidoreductase alpha subunit: YH65_10060; pyruvate ferredoxin oxidoreductase beta subunit: YH65_10055; pyruvate ferredoxin oxidoreductase delta subunit: porD (YH65_10065); pyruvate ferredoxin oxidoreductase gamma subunit: porC (YH65_10070); 2-oxoglutarate/2-oxoacid ferredoxin oxidoreductase subunit alpha: YH65_08250; 2-oxoglutarate/2-oxoacid ferredoxin oxidoreductase subunit beta: YH65_08245.
- 4-Coumarate <=> 4-Hydroxystyrene. 4-Coumarate <=> 4-Hydroxystyrene + CO2 (R02952, EC 4.1.1.102). Catalysed by flavin prenyltransferase: YH65_06905.
- L-Tyrosine <=> 3-(4-Hydroxyphenyl)pyruvate. L-Tyrosine + 2-Oxoglutarate <=> 3-(4-Hydroxyphenyl)pyruvate + L-Glutamate (R00734, EC 2.6.1.1, 2.6.1.9). Catalysed by aspartate aminotransferase: YH65_06955; histidinol-phosphate aminotransferase: YH65_01890.
- Dimethylallyl diphosphate <=> tRNA containing 6-isopentenyladenosine. Dimethylallyl diphosphate + tRNA adenine <=> Diphosphate + tRNA containing 6-isopentenyladenosine (R01122, EC 2.5.1.75). Catalysed by tRNA dimethylallyltransferase: YH65_00515.
- Dimethylallyl diphosphate <=> 1-Hydroxy-2-methyl-2-butenyl 4-diphosphate. Dimethylallyl diphosphate + 2 Oxidized ferredoxin + H2O <=> 1-Hydroxy-2-methyl-2-butenyl 4-diphosphate + 2 Reduced ferredoxin + 2 H+ (R08210, EC 1.17.7.4). Catalysed by 4-hydroxy-3-methylbut-2-en-1-yl diphosphate reductase: YH65_08390.
- Chorismate <=> 3-[(1-Carboxyvinyl)oxy]benzoate. Chorismate <=> 3-[(1-Carboxyvinyl)oxy]benzoate + H2O (R10666, EC 4.2.1.151). Catalysed by chorismate dehydratase: YH65_01075.
- 3-[(1-Carboxyvinyl)oxy]benzoate <=> 6-Amino-6-deoxyfutalosine. S-Adenosyl-L-methionine + 3-[(1-Carboxyvinyl)oxy]benzoate + H2O <=> 6-Amino-6-deoxyfutalosine + L-Methionine + HCO3- (R10667, EC 2.5.1.120). Catalysed by aminodeoxyfutalosine synthase: YH65_08455.
- 6-Amino-6-deoxyfutalosine <=> Dehypoxanthine futalosine. 6-Amino-6-deoxyfutalosine + H2O <=> Dehypoxanthine futalosine + Adenine (R10668, EC 3.2.2.30). Catalysed by adenosylhomocysteine/aminodeoxyfutalosine nucleosidase: YH65_03305.
- Dehypoxanthine futalosine <=> Cyclic dehypoxanthine futalosine. Dehypoxanthine futalosine + S-Adenosyl-L-methionine <=> Cyclic dehypoxanthine futalosine + 5'-Deoxyadenosine + L-Methionine (R08588, EC 1.21.98.1). Catalysed by cyclic dehypoxanthinyl futalosine synthase: YH65_02485.
- Cyclic dehypoxanthine futalosine <=> 1,4-Dihydroxy-6-naphthoate. Cyclic dehypoxanthine futalosine <=> 1,4-Dihydroxy-6-naphthoate + Glycerone (R08589, EC 4.1.99.29). Catalysed by 5,8-dihydroxy-2-naphthoate synthase: YH65_10265.
- 6-Amino-6-deoxyfutalosine <=> Futalosine. 6-Amino-6-deoxyfutalosine + H2O <=> Futalosine + Ammonia (R10695, EC 3.5.4.40). Catalysed by aminodeoxyfutalosine deaminase: YH65_03960.
- Isochorismate <=> Salicylate. Isochorismate <=> Salicylate + Pyruvate (R06602, EC 4.2.99.21). Catalysed by isochorismate pyruvate lyase: YH65_02750.
- 2-Oxoglutarate <=> Succinyl-CoA. 2 Reduced ferredoxin + Succinyl-CoA + CO2 + 2 H+ <=> 2 Oxidized ferredoxin + 2-Oxoglutarate + CoA (R01197, EC 1.2.7.11, 1.2.7.3). Catalysed by 2-oxoglutarate/2-oxoacid ferredoxin oxidoreductase subunit alpha: YH65_08250; 2-oxoglutarate/2-oxoacid ferredoxin oxidoreductase subunit beta: YH65_08245; 2-oxoglutarate ferredoxin oxidoreductase subunit delta: oorD (YH65_08255); 2-oxoglutarate ferredoxin oxidoreductase subunit gamma: oorC (YH65_08240).
- 2-Oxoglutarate <=> Succinyl-CoA. 2-Oxoglutarate + CoA + NAD+ <=> Succinyl-CoA + CO2 + NADH + H+ (R08549, EC 1.2.1.105). Catalysed by dihydrolipoyl dehydrogenase: YH65_05855.
- L-Glutamate <=> 2-Oxoglutarate. 2 L-Glutamate + NADP+ <=> L-Glutamine + 2-Oxoglutarate + NADPH + H+ (R00114, EC 1.4.1.13). Catalysed by glutamate synthase (NADPH) large chain: YH65_07420.
- L-Glutamate <=> L-Glutamyl 5-phosphate. ATP + L-Glutamate <=> ADP + L-Glutamyl 5-phosphate (R00239, EC 2.7.2.11). Catalysed by glutamate 5-kinase: YH65_03175.
- L-Glutamate <=> N-Acetyl-L-glutamate. Acetyl-CoA + L-Glutamate <=> CoA + N-Acetyl-L-glutamate (R00259, EC 2.3.1.1). Catalysed by amino-acid N-acetyltransferase: YH65_04705; glutamate N-acetyltransferase / amino-acid N-acetyltransferase: YH65_00850.
- N-Acetyl-L-glutamate <=> N-Acetyl-L-glutamate 5-phosphate. ATP + N-Acetyl-L-glutamate <=> ADP + N-Acetyl-L-glutamate 5-phosphate (R02649, EC 2.7.2.8). Catalysed by acetylglutamate kinase: YH65_03685.
- Uroporphyrinogen I <=> Coproporphyrinogen I. Uroporphyrinogen I <=> Coproporphyrinogen I + 4 CO2 (R04972, EC 4.1.1.37). Catalysed by uroporphyrinogen decarboxylase: YH65_03765.
- 3-Phospho-D-glycerate <=> 3-Phospho-D-glyceroyl phosphate. ATP + 3-Phospho-D-glycerate <=> ADP + 3-Phospho-D-glyceroyl phosphate (R01512, EC 2.7.2.3). Catalysed by phosphoglycerate kinase: pgk (YH65_00595).
- 3-Phospho-D-glycerate <=> 3-Phosphonooxypyruvate. 3-Phospho-D-glycerate + NAD+ <=> 3-Phosphonooxypyruvate + NADH + H+ (R01513, EC 1.1.1.95). Catalysed by D-3-phosphoglycerate dehydrogenase / 2-oxoglutarate reductase: YH65_08375.
- L-Serine <=> Pyruvate. L-Serine <=> Pyruvate + Ammonia (R00220, EC 4.3.1.19). Catalysed by threonine dehydratase: YH65_02935.
- L-Serine <=> O-Phospho-L-serine. O-Phospho-L-serine + H2O <=> L-Serine + Orthophosphate (R00582, EC 3.1.3.3). Catalysed by phosphoserine phosphatase: YH65_06510.
- L-Cystathionine <=> L-Homocysteine. L-Cystathionine + H2O <=> L-Homocysteine + Ammonia + Pyruvate (R01286, EC 4.4.1.13). Catalysed by cysteine-S-conjugate beta-lyase: YH65_09185.
- L-Homocysteine <=> L-Methionine. 5-Methyltetrahydrofolate + L-Homocysteine <=> Tetrahydrofolate + L-Methionine (R00946, EC 2.1.1.13). Catalysed by 5-methyltetrahydrofolate--homocysteine methyltransferase: YH65_02980.
- 2-(2'-Methylthio)ethylmalic acid <=> 3-(2'-Methylthio)ethylmalic acid (R08620, EC 4.2.1.170). Catalysed by 3-isopropylmalate/(R)-2-methylmalate dehydratase large subunit: YH65_01290.
- 2-Oxo-5-methylthiopentanoic acid <=> Homomethionine. 2-Oxo-5-methylthiopentanoic acid + L-Amino acid <=> Homomethionine + 2-Oxo acid (R08622, EC 2.6.1.-). Catalysed by branched-chain amino acid aminotransferase: YH65_09835.
- L-Homocysteine <=> L-Methionine. 5-Methyltetrahydropteroyltri-L-glutamate + L-Homocysteine <=> Tetrahydropteroyltri-L-glutamate + L-Methionine (R04405, EC 2.1.1.14). Catalysed by 5-methyltetrahydropteroyltriglutamate--homocysteine methyltransferase: YH65_08525.
- 2-Phospho-D-glycerate <=> Phosphoenolpyruvate. 2-Phospho-D-glycerate <=> Phosphoenolpyruvate + H2O (R00658, EC 4.2.1.11). Catalysed by enolase 1/2/3: eno (YH65_00945), YH65_05880.
- 2-Phospho-D-glycerate <=> 3-Phospho-D-glycerate (R01518, EC 5.4.2.11, 5.4.2.12). Catalysed by 2,3-bisphosphoglycerate-dependent phosphoglycerate mutase: gpmA (YH65_05940); 2,3-bisphosphoglycerate-independent phosphoglycerate mutase: YH65_00665.
- Ammonia <=> L-Glutamine. L-Glutamine + H2O <=> L-Glutamate + Ammonia (R00256, EC 3.5.1.2, 6.3.5.5). Catalysed by carbamoyl-phosphate synthase large subunit: YH65_02610, carB, YH65_07070; carbamoyl-phosphate synthase small subunit: YH65_10175; phosphoribosylformylglycinamidine synthase subunit PurQ / glutaminase: YH65_05360.
- L-Proline <=> (S)-1-Pyrroline-5-carboxylate. L-Proline + NAD+ <=> (S)-1-Pyrroline-5-carboxylate + NADH + H+ (R01248, EC 1.5.1.2). Catalysed by pyrroline-5-carboxylate reductase: YH65_03275.
- L-Proline <=> (S)-1-Pyrroline-5-carboxylate. L-Proline + NADP+ <=> (S)-1-Pyrroline-5-carboxylate + NADPH + H+ (R01251, EC 1.5.1.2). Catalysed by pyrroline-5-carboxylate reductase: YH65_03275.
- CDP-diacylglycerol <=> Phosphatidylserine. CDP-diacylglycerol + L-Serine <=> CMP + Phosphatidylserine (R01800, EC 2.7.8.8). Catalysed by CDP-diacylglycerol---serine O-phosphatidyltransferase: YH65_00520, YH65_02205.
- Phosphatidylserine <=> Phosphatidylethanolamine. Phosphatidylserine <=> Phosphatidylethanolamine + CO2 (R02055, EC 4.1.1.65). Catalysed by phosphatidylserine decarboxylase: YH65_04805.
- Phosphatidate <=> CDP-diacylglycerol. CTP + Phosphatidate <=> Diphosphate + CDP-diacylglycerol (R01799, EC 2.7.7.41). Catalysed by phosphatidate cytidylyltransferase: YH65_01280.
- Phosphatidate <=> 1-Acyl-sn-glycerol 3-phosphate. Phosphatidate + CoA <=> 1-Acyl-sn-glycerol 3-phosphate + Acyl-CoA (R02241, EC 2.3.1.51). Catalysed by 1-acyl-sn-glycerol-3-phosphate acyltransferase: YH65_05350, YH65_08080.
- ADP <=> ATP. ATP + NDP <=> ADP + Nucleoside triphosphate (R00331, EC 2.7.4.6). Catalysed by nucleoside-diphosphate kinase: YH65_01915.
- L-Glutamate 5-semialdehyde <=> L-Glutamyl 5-phosphate. L-Glutamate 5-semialdehyde + Orthophosphate + NADP+ <=> L-Glutamyl 5-phosphate + NADPH + H+ (R03313, EC 1.2.1.41). Catalysed by glutamate-5-semialdehyde dehydrogenase: proA (YH65_03280).
- N-Acetyl-L-glutamate 5-semialdehyde <=> N-Acetyl-L-glutamate 5-phosphate. N-Acetyl-L-glutamate 5-semialdehyde + Orthophosphate + NADP+ <=> N-Acetyl-L-glutamate 5-phosphate + NADPH + H+ (R03443, EC 1.2.1.38). Catalysed by N-acetyl-gamma-glutamyl-phosphate reductase: YH65_06530.
- sn-Glycerol 3-phosphate <=> Glycerone phosphate. sn-Glycerol 3-phosphate + NAD+ <=> Glycerone phosphate + NADH + H+ (R00842, EC 1.1.1.94). Catalysed by glycerol-3-phosphate dehydrogenase (NAD(P)+): YH65_07230.
- sn-Glycerol 3-phosphate <=> Glycerone phosphate. sn-Glycerol 3-phosphate + NADP+ <=> Glycerone phosphate + NADPH + H+ (R00844, EC 1.1.1.94). Catalysed by glycerol-3-phosphate dehydrogenase (NAD(P)+): YH65_07230.
- sn-Glycerol 3-phosphate <=> 1-Acyl-sn-glycerol 3-phosphate. Acyl phosphate + sn-Glycerol 3-phosphate <=> 1-Acyl-sn-glycerol 3-phosphate + Orthophosphate (R12241, EC 2.3.1.275). Catalysed by acyl phosphate:glycerol-3-phosphate acyltransferase: YH65_02095.
- D-Ribulose 5-phosphate <=> D-Xylulose 5-phosphate (R01529, EC 5.1.3.1). Catalysed by ribulose-phosphate 3-epimerase: YH65_00865.
- 2-Polyprenyl-6-methoxy-1,4-benzoquinone <=> 2-Polyprenyl-3-methyl-6-methoxy-1,4-benzoquinone. 2-Polyprenyl-6-methoxy-1,4-benzoquinone + S-Adenosyl-L-methionine <=> 2-Polyprenyl-3-methyl-6-methoxy-1,4-benzoquinone + S-Adenosyl-L-homocysteine (R08774). Catalysed by demethylmenaquinone methyltransferase / 2-methoxy-6-polyprenyl-1,4-benzoquinol methylase: YH65_02160.
- D-Fructose 6-phosphate <=> D-Fructose 1,6-bisphosphate. ATP + D-Fructose 6-phosphate <=> ADP + D-Fructose 1,6-bisphosphate (R00756, EC 2.7.1.11). Catalysed by 6-phosphofructokinase 1: YH65_05315.
- D-Fructose 1,6-bisphosphate <=> Glycerone phosphate + D-Glyceraldehyde 3-phosphate (R01068, EC 4.1.2.13). Catalysed by fructose-bisphosphate aldolase, class II: YH65_03040; fructose-bisphosphate aldolase / 6-deoxy-5-ketofructose 1-phosphate synthase: YH65_05870.
- D-Glyceraldehyde 3-phosphate <=> Glycerone phosphate (R01015, EC 5.3.1.1). Catalysed by triosephosphate isomerase (TIM): YH65_00600.
- D-Glyceraldehyde 3-phosphate <=> 3-Phospho-D-glyceroyl phosphate. D-Glyceraldehyde 3-phosphate + Orthophosphate + NAD+ <=> 3-Phospho-D-glyceroyl phosphate + NADH + H+ (R01061, EC 1.2.1.12). Catalysed by glyceraldehyde 3-phosphate dehydrogenase (phosphorylating): YH65_00590, YH65_05875, YH65_09760.
- D-Glyceraldehyde 3-phosphate + D-Fructose 6-phosphate <=> D-Erythrose 4-phosphate + D-Xylulose 5-phosphate. D-Fructose 6-phosphate + D-Glyceraldehyde 3-phosphate <=> D-Erythrose 4-phosphate + D-Xylulose 5-phosphate (R01067, EC 2.2.1.1). Catalysed by transketolase: YH65_01395.
- D-Glyceraldehyde 3-phosphate + Sedoheptulose 7-phosphate <=> D-Xylulose 5-phosphate + D-Ribose 5-phosphate. Sedoheptulose 7-phosphate + D-Glyceraldehyde 3-phosphate <=> D-Ribose 5-phosphate + D-Xylulose 5-phosphate (R01641, EC 2.2.1.1). Catalysed by transketolase: YH65_01395.
- D-Ribose 5-phosphate <=> 5-Phospho-alpha-D-ribose 1-diphosphate. ATP + D-Ribose 5-phosphate <=> AMP + 5-Phospho-alpha-D-ribose 1-diphosphate (R01049, EC 2.7.6.1). Catalysed by ribose-phosphate pyrophosphokinase: YH65_04015.
- D-Ribose 5-phosphate <=> D-Ribulose 5-phosphate (R01056, EC 5.3.1.6). Catalysed by ribose 5-phosphate isomerase B: YH65_05050.
- D-Glyceraldehyde 3-phosphate + Sedoheptulose 7-phosphate <=> D-Erythrose 4-phosphate + D-Fructose 6-phosphate. Sedoheptulose 7-phosphate + D-Glyceraldehyde 3-phosphate <=> D-Erythrose 4-phosphate + D-Fructose 6-phosphate (R08575, EC 2.2.1.2). Catalysed by transaldolase: YH65_01855.
- D-Fructose 6-phosphate <=> D-Fructose 1,6-bisphosphate. D-Fructose 1,6-bisphosphate + H2O <=> D-Fructose 6-phosphate + Orthophosphate (R00762, EC 3.1.3.11). Catalysed by fructose-1,6-bisphosphatase I: YH65_05180.
- D-Fructose 1,6-bisphosphate <=> 6-Deoxy-5-ketofructose 1-phosphate. Methylglyoxal + D-Fructose 1,6-bisphosphate <=> D-Glyceraldehyde 3-phosphate + 6-Deoxy-5-ketofructose 1-phosphate (R10049, EC 2.2.1.11). Catalysed by fructose-bisphosphate aldolase / 6-deoxy-5-ketofructose 1-phosphate synthase: YH65_05870.
- 2-Oxoadipate <=> Glutaryl-CoA. 2-Oxoadipate + CoA + NAD+ <=> Glutaryl-CoA + CO2 + NADH + H+ (R01933, EC 1.2.1.-). Catalysed by dihydrolipoyl dehydrogenase: YH65_05855.
- Indole <=> L-Tryptophan. L-Serine + Indole <=> L-Tryptophan + H2O (R00674, EC 4.2.1.20). Catalysed by tryptophan synthase alpha chain: YH65_01710; tryptophan synthase beta chain: YH65_02990, YH65_05015.
- L-Arginine <=> Agmatine. L-Arginine <=> Agmatine + CO2 (R00566, EC 4.1.1.19). Catalysed by arginine decarboxylase: YH65_06945.
- Agmatine <=> N-Carbamoylputrescine. Agmatine + H2O <=> N-Carbamoylputrescine + Ammonia (R01416, EC 3.5.3.12). Catalysed by agmatine deiminase: YH65_01615.
- Agmatine <=> N1-[(S)-3-amino-3-carboxypropyl]agmatine. N1-[(S)-3-amino-3-carboxypropyl]agmatine + NADP+ + H2O <=> Agmatine + L-Aspartate 4-semialdehyde + NADPH + H+ (R13291, EC 1.5.1.55). Catalysed by carboxyaminopropylagmatine dehydrogenase: YH65_06985.
- N1-[(S)-3-amino-3-carboxypropyl]agmatine <=> N1-(3-Aminopropyl)agmatine. N1-[(S)-3-amino-3-carboxypropyl]agmatine <=> N1-(3-Aminopropyl)agmatine + CO2 (R13284, EC 4.1.1.127). Catalysed by carboxyaminopropylagmatine decarboxylase: YH65_07215.
- Prephenate <=> 3-(4-Hydroxyphenyl)pyruvate. Prephenate + NAD+ <=> 3-(4-Hydroxyphenyl)pyruvate + CO2 + NADH + H+ (R01728, EC 1.3.1.12). Catalysed by prephenate dehydrogenase: YH65_02050.
- Isocitrate <=> Oxalosuccinate. Isocitrate + NADP+ <=> Oxalosuccinate + NADPH + H+ (R01899, EC 1.1.1.42). Catalysed by isocitrate dehydrogenase: YH65_08295.
- Oxalosuccinate <=> 2-Oxoglutarate. Oxalosuccinate <=> 2-Oxoglutarate + CO2 (R00268, EC 1.1.1.42). Catalysed by isocitrate dehydrogenase: YH65_08295.
- (S)-Malate <=> Oxaloacetate. (S)-Malate + Quinone <=> Oxaloacetate + Hydroquinone (R00361, EC 1.1.5.4). Catalysed by malate dehydrogenase (quinone): YH65_06125.
- (S)-Malate <=> Fumarate. (S)-Malate <=> Fumarate + H2O (R01082, EC 4.2.1.2). Catalysed by fumarate hydratase subunit alpha: YH65_08280; fumarate hydratase subunit beta: YH65_08275; fumarate hydratase, class II: fumC (YH65_08270).
- D-Glucose 1-phosphate <=> alpha-D-Glucose 6-phosphate (R00959, EC 5.4.2.2). Catalysed by phosphomannomutase / phosphoglucomutase: YH65_02400.
- alpha-D-Glucose 6-phosphate <=> beta-D-Glucose 6-phosphate (R02739, EC 5.3.1.9). Catalysed by glucose-6-phosphate isomerase: YH65_02395.
- alpha-D-Glucose 6-phosphate <=> beta-D-Fructose 6-phosphate (R02740, EC 5.3.1.9). Catalysed by glucose-6-phosphate isomerase: YH65_02395.
- alpha-D-Glucose 6-phosphate <=> D-Fructose 6-phosphate (R13199, EC 5.3.1.9). Catalysed by glucose-6-phosphate isomerase: YH65_02395.
- D-Glucose 1-phosphate <=> D-Glucose 6-phosphate (R08639, EC 5.4.2.2). Catalysed by phosphomannomutase / phosphoglucomutase: YH65_02400.
- D-Glucose 6-phosphate <=> D-Fructose 6-phosphate (R00771, EC 5.3.1.9). Catalysed by glucose-6-phosphate isomerase: YH65_02395.
- 1D-myo-Inositol 3-phosphate <=> myo-Inositol. 1D-myo-Inositol 3-phosphate + H2O <=> myo-Inositol + Orthophosphate (R01187, EC 3.1.3.25). Catalysed by myo-inositol-1(or 4)-monophosphatase: YH65_07415.
- L-Homoserine <=> O-Succinyl-L-homoserine. Succinyl-CoA + L-Homoserine <=> CoA + O-Succinyl-L-homoserine (R01777, EC 2.3.1.46). Catalysed by homoserine O-acetyltransferase/O-succinyltransferase: metX (YH65_03125).
- Succinate <=> Succinyl-CoA. ATP + Succinate + CoA <=> ADP + Orthophosphate + Succinyl-CoA (R00405, EC 6.2.1.5). Catalysed by succinyl-CoA synthetase alpha subunit: YH65_08260; succinyl-CoA synthetase beta subunit: sucC (YH65_08265).
- Succinate <=> Fumarate. Quinone + Succinate <=> Hydroquinone + Fumarate (R02164, EC 1.3.5.1). Catalysed by succinate dehydrogenase flavoprotein subunit: YH65_09145; succinate dehydrogenase flavoprotein subunit: YH65_05815; succinate dehydrogenase iron-sulfur subunit: YH65_05820; succinate dehydrogenase cytochrome b subunit: YH65_05825; succinate dehydrogenase iron-sulfur subunit: frdB (YH65_09140); succinate dehydrogenase subunit C: YH65_09150.
- L-Threonine <=> 2-Oxobutanoate. L-Threonine <=> 2-Oxobutanoate + Ammonia (R00996, EC 4.3.1.19). Catalysed by threonine dehydratase: YH65_02935.
- Fe-coproporphyrin III <=> Coproporphyrin III. Fe-coproporphyrin III + 2 H+ <=> Coproporphyrin III + Fe2+ (R11329, EC 4.99.1.9). Catalysed by protoporphyrin/coproporphyrin ferrochelatase: YH65_03615.
- Aminofructose 6-phosphate <=> Iminoerythrose 4-phosphate. Aminofructose 6-phosphate + D-Ribose 5-phosphate <=> Iminoerythrose 4-phosphate + Sedoheptulose 7-phosphate (R06590, EC 2.2.1.1). Catalysed by transketolase: YH65_01395.
- AMP <=> ADP. ATP + AMP <=> 2 ADP (R00127, EC 2.7.4.3). Catalysed by adenylate kinase: YH65_04205, YH65_09155.
- IMP <=> 1-(5'-Phosphoribosyl)-5-formamido-4-imidazolecarboxamide. IMP + H2O <=> 1-(5'-Phosphoribosyl)-5-formamido-4-imidazolecarboxamide (R01127, EC 3.5.4.10). Catalysed by phosphoribosylaminoimidazolecarboxamide formyltransferase / IMP cyclohydrolase: YH65_07160.
- IMP <=> Xanthosine 5'-phosphate. IMP + NAD+ + H2O <=> Xanthosine 5'-phosphate + NADH + H+ (R01130, EC 1.1.1.205). Catalysed by IMP dehydrogenase: YH65_03115.
- Xanthosine 5'-phosphate <=> Xanthine. Xanthosine 5'-phosphate + Diphosphate <=> Xanthine + 5-Phospho-alpha-D-ribose 1-diphosphate (R02142, EC 2.4.2.22). Catalysed by xanthine phosphoribosyltransferase: YH65_04215.
- Xanthosine 5'-phosphate <=> Xanthosine. Xanthosine 5'-phosphate + H2O <=> Xanthosine + Orthophosphate (R02719, EC 3.1.3.5). Catalysed by 5'-nucleotidase: YH65_05425, YH65_09885; 5'/3'-nucleotidase: YH65_06540; 5'-nucleotidase / UDP-sugar diphosphatase: YH65_07455, YH65_08215.
- Xanthosine <=> Xanthine. Xanthosine + Orthophosphate <=> Xanthine + alpha-D-Ribose 1-phosphate (R02297, EC 2.4.2.1). Catalysed by purine/pyrimidine-nucleoside phosphorylase: YH65_10895.
- L-Asparagine <=> L-Aspartate. L-Asparagine + H2O <=> L-Aspartate + Ammonia (R00485, EC 3.5.1.1). Catalysed by L-asparaginase: YH65_06090.
- Sulfate <=> Adenylyl sulfate. ATP + Sulfate <=> Diphosphate + Adenylyl sulfate (R00529, EC 2.7.7.4). Catalysed by sulfate adenylyltransferase subunit 1: YH65_01455; sulfate adenylyltransferase subunit 2: YH65_01450; sulfate adenylyltransferase: YH65_08555.
- 5-Phosphoribosylamine <=> 5-Phospho-alpha-D-ribose 1-diphosphate. 5-Phosphoribosylamine + Diphosphate + L-Glutamate <=> L-Glutamine + 5-Phospho-alpha-D-ribose 1-diphosphate + H2O (R01072, EC 2.4.2.14). Catalysed by amidophosphoribosyltransferase: YH65_09850.
- L-Leucine <=> 4-Methyl-2-oxopentanoate. L-Leucine + 2-Oxoglutarate <=> 4-Methyl-2-oxopentanoate + L-Glutamate (R01090, EC 2.6.1.42). Catalysed by branched-chain amino acid aminotransferase: YH65_09835.
- Apo-[acyl-carrier protein] <=> Acyl-carrier protein. CoA + Apo-[acyl-carrier protein] <=> Adenosine 3',5'-bisphosphate + Acyl-carrier protein (R01625, EC 2.7.8.7). Catalysed by holo-[acyl-carrier protein] synthase: YH65_08090.
- (S)-3-Hydroxybutanoyl-CoA <=> Acetoacetyl-CoA. (S)-3-Hydroxybutanoyl-CoA + NAD+ <=> Acetoacetyl-CoA + NADH + H+ (R01975, EC 1.1.1.35). Catalysed by 3-hydroxyacyl-CoA dehydrogenase / enoyl-CoA hydratase / 3-hydroxybutyryl-CoA epimerase: YH65_06215.
- N-Acetylornithine <=> N-Acetyl-L-glutamate 5-semialdehyde. N-Acetylornithine + 2-Oxoglutarate <=> N-Acetyl-L-glutamate 5-semialdehyde + L-Glutamate (R02283, EC 2.6.1.11). Catalysed by acetylornithine/N-succinyldiaminopimelate aminotransferase: YH65_08110.
- (S)-3-Hydroxybutanoyl-CoA <=> Crotonoyl-CoA. (S)-3-Hydroxybutanoyl-CoA <=> Crotonoyl-CoA + H2O (R03026, EC 4.2.1.17). Catalysed by 3-hydroxyacyl-CoA dehydrogenase / enoyl-CoA hydratase / 3-hydroxybutyryl-CoA epimerase: YH65_06215.
- 5-Phosphoribosylamine <=> 5'-Phosphoribosylglycinamide. ATP + 5-Phosphoribosylamine + Glycine <=> ADP + Orthophosphate + 5'-Phosphoribosylglycinamide (R04144, EC 6.3.4.13). Catalysed by phosphoribosylamine---glycine ligase: YH65_02645.
- 5'-Phosphoribosylglycinamide <=> 5'-Phosphoribosyl-N-formylglycinamide. 10-Formyltetrahydrofolate + 5'-Phosphoribosylglycinamide <=> Tetrahydrofolate + 5'-Phosphoribosyl-N-formylglycinamide (R04325, EC 2.1.2.2). Catalysed by phosphoribosylglycinamide formyltransferase 1: YH65_01350.
- 5'-Phosphoribosyl-N-formylglycinamide <=> 2-(Formamido)-N1-(5'-phosphoribosyl)acetamidine. ATP + 5'-Phosphoribosyl-N-formylglycinamide + L-Glutamine + H2O <=> ADP + Orthophosphate + 2-(Formamido)-N1-(5'-phosphoribosyl)acetamidine + L-Glutamate (R04463, EC 6.3.5.3). Catalysed by phosphoribosylformylglycinamidine synthase subunit PurS: YH65_05365; phosphoribosylformylglycinamidine synthase subunit PurQ / glutaminase: YH65_05360; phosphoribosylformylglycinamidine synthase subunit PurL: YH65_07165.
- 2-(Formamido)-N1-(5'-phosphoribosyl)acetamidine <=> Aminoimidazole ribotide. ATP + 2-(Formamido)-N1-(5'-phosphoribosyl)acetamidine <=> ADP + Orthophosphate + Aminoimidazole ribotide (R04208, EC 6.3.3.1). Catalysed by phosphoribosylformylglycinamidine cyclo-ligase: YH65_10760.
- 5-Carboxyamino-1-(5-phospho-D-ribosyl)imidazole <=> 1-(5-Phospho-D-ribosyl)-5-amino-4-imidazolecarboxylate (R07405, EC 5.4.99.18). Catalysed by 5-(carboxyamino)imidazole ribonucleotide mutase: YH65_09385.
- 1-(5-Phospho-D-ribosyl)-5-amino-4-imidazolecarboxylate <=> 1-(5'-Phosphoribosyl)-5-amino-4-(N-succinocarboxamide)-imidazole. ATP + 1-(5-Phospho-D-ribosyl)-5-amino-4-imidazolecarboxylate + L-Aspartate <=> ADP + Orthophosphate + 1-(5'-Phosphoribosyl)-5-amino-4-(N-succinocarboxamide)-imidazole (R04591, EC 6.3.2.6). Catalysed by phosphoribosylaminoimidazole-succinocarboxamide synthase: YH65_05370.
- 1-(5'-Phosphoribosyl)-5-amino-4-(N-succinocarboxamide)-imidazole <=> 1-(5'-Phosphoribosyl)-5-amino-4-imidazolecarboxamide. 1-(5'-Phosphoribosyl)-5-amino-4-(N-succinocarboxamide)-imidazole <=> Fumarate + 1-(5'-Phosphoribosyl)-5-amino-4-imidazolecarboxamide (R04559, EC 4.3.2.2). Catalysed by adenylosuccinate lyase: YH65_10880.
- 1-(5'-Phosphoribosyl)-5-amino-4-imidazolecarboxamide <=> 1-(5'-Phosphoribosyl)-5-formamido-4-imidazolecarboxamide. 10-Formyltetrahydrofolate + 1-(5'-Phosphoribosyl)-5-amino-4-imidazolecarboxamide <=> Tetrahydrofolate + 1-(5'-Phosphoribosyl)-5-formamido-4-imidazolecarboxamide (R04560, EC 2.1.2.3). Catalysed by phosphoribosylaminoimidazolecarboxamide formyltransferase / IMP cyclohydrolase: YH65_07160.
- 5'-Phosphoribosylglycinamide <=> 5'-Phosphoribosyl-N-formylglycinamide. Formate + ATP + 5'-Phosphoribosylglycinamide <=> ADP + Orthophosphate + 5'-Phosphoribosyl-N-formylglycinamide (R06974, EC 6.3.1.21). Catalysed by phosphoribosylglycinamide formyltransferase 2: purT (YH65_01330).
- (2S,3S)-3-Hydroxy-2-methylbutanoyl-CoA <=> 2-Methylacetoacetyl-CoA. (2S,3S)-3-Hydroxy-2-methylbutanoyl-CoA + NAD+ <=> 2-Methylacetoacetyl-CoA + NADH + H+ (R04203, EC 1.1.1.35). Catalysed by 3-hydroxyacyl-CoA dehydrogenase / enoyl-CoA hydratase / 3-hydroxybutyryl-CoA epimerase: YH65_06215.
- (2S,3S)-3-Hydroxy-2-methylbutanoyl-CoA <=> 2-Methylbut-2-enoyl-CoA. (2S,3S)-3-Hydroxy-2-methylbutanoyl-CoA <=> 2-Methylbut-2-enoyl-CoA + H2O (R04204, EC 4.2.1.17). Catalysed by 3-hydroxyacyl-CoA dehydrogenase / enoyl-CoA hydratase / 3-hydroxybutyryl-CoA epimerase: YH65_06215.
- 2-Octaprenyl-6-methoxy-1,4-benzoquinone <=> 2-Octaprenyl-3-methyl-6-methoxy-1,4-benzoquinone. 2-Octaprenyl-6-methoxy-1,4-benzoquinone + S-Adenosyl-L-methionine <=> 2-Octaprenyl-3-methyl-6-methoxy-1,4-benzoquinone + S-Adenosyl-L-homocysteine (R04990). Catalysed by demethylmenaquinone methyltransferase / 2-methoxy-6-polyprenyl-1,4-benzoquinol methylase: YH65_02160.
- UDP-glucose <=> D-Glucose 1-phosphate. UTP + D-Glucose 1-phosphate <=> Diphosphate + UDP-glucose (R00289, EC 2.7.7.9). Catalysed by UTP--glucose-1-phosphate uridylyltransferase: YH65_02390.
- Enzyme N6-(dihydrolipoyl)lysine + NAD+ <=> Enzyme N6-(lipoyl)lysine + NADH + H+ (R07618, EC 1.8.1.4). Catalysed by dihydrolipoyl dehydrogenase: YH65_05855.

[Other genes on the map]
- YH65_01930: phosphate acyltransferase [K03621; EC 2.3.1.274]
- YH65_01610: carbon-nitrogen hydrolase [K12251; EC 3.5.1.53]

[Modules complete in this genome]
- Valine/isoleucine biosynthesis, pyruvate => valine / 2-oxobutanoate => isoleucine (M00019)
- Cysteine biosynthesis, serine => cysteine (M00021)
- Shikimate pathway, phosphoenolpyruvate + erythrose-4P => chorismate (M00022)
- Tryptophan biosynthesis, chorismate => tryptophan (M00023)
- Histidine biosynthesis, PRPP => histidine (M00026)
- Threonine biosynthesis, aspartate => homoserine => threonine (M00018)
- Heme biosynthesis, plants and bacteria, glutamate => heme (M00121)
- Leucine biosynthesis, 2-oxoisovalerate => 2-oxoisocaproate (M00432)
- dTDP-L-Rha biosynthesis, Glc-1P => dTDP-L-Rha (M00793)

[Related pathways]
- Glycolysis / Gluconeogenesis; Citrate cycle (TCA cycle); Pentose phosphate pathway; Ubiquinone and other terpenoid-quinone biosynthesis; Arginine biosynthesis; Purine metabolism; Alanine, aspartate and glutamate metabolism; Glycine, serine and threonine metabolism; Monobactam biosynthesis; Cysteine and methionine metabolism; Valine, leucine and isoleucine degradation; Valine, leucine and isoleucine biosynthesis; Lysine biosynthesis; Carbapenem biosynthesis; Histidine metabolism; Tryptophan metabolism; Phenylalanine, tyrosine and tryptophan biosynthesis; Novobiocin biosynthesis; Cyanoamino acid metabolism; Starch and sucrose metabolism; Streptomycin biosynthesis; Polyketide sugar unit biosynthesis; Acarbose and validamycin biosynthesis; Glycerophospholipid metabolism; Glyoxylate and dicarboxylate metabolism; Butanoate metabolism; Riboflavin metabolism; Pantothenate and CoA biosynthesis; Porphyrin metabolism; Terpenoid backbone biosynthesis; Biosynthesis of various plant secondary metabolites
